One subsystem of SRR9205715.asm1 (Gibbons-Lab/2021_microbiome_course_data), a genome-scale metabolic model of an organism or community that the file does not name: 4 reactions and 1 gene.
The model file names no subsystems; reactions are grouped by the subsystem or pathway that their identifiers have in BiGG, VMH, KEGG or MetaCyc, so a group may be only a fragment of its pathway.

reaction | equation | compartment | EC | gene rule | PMID
Hydroxymethylglutaryl CoA reductase | CoA + R Mevalonate + 2 NADP+ <-> 2 H+ + Hydroxymethylglutaryl CoA + 2 NADPH | cytosol | 1.1.1.34 | - | -
Mevalonate kinase  atp | ATP + R Mevalonate -> R 5 Phosphomevalonate + ADP + H+ | cytosol | 2.7.1.36 | k141_14_76 | -
Phosphomevalonate kinase | R 5 Phosphomevalonate + ATP -> R 5 Diphosphomevalonate + ADP | cytosol | 2.7.4.2 | - | -
Diphosphomevalonate decarboxylase | R 5 Diphosphomevalonate + ATP -> ADP + CO2 + Isopentenyl diphosphate + Phosphate | cytosol | 4.1.1.33 | - | -

Subsystem: Sterol Biosynthesis